AGORA2 Staphylococcus aureus M0673: Squalene and cholesterol synthesis
Organism: Staphylococcus aureus M0673
5 reactions and 5 genes.

1. Hydroxymethylglutaryl CoA synthase, EC 2.3.3.10
   Coenzyme A + proton + Hydroxymethylglutaryl-CoA <=> Acetoacetyl-CoA + Acetyl-CoA + Water  (cytosol)
   Genes: B460_RS16520

2. Mevalonate Kinase (ATP) Cytosol
   ATP + (R)-mevalonate => (R)-5-phosphonatomevalonate(3-) + ADP + proton  (cytosol)
   Genes: B460_RS06665

3. Phosphomevalonate Kinase, Cytosol
   (R)-5-phosphonatomevalonate(3-) + ATP => (R)-5-Diphosphomevalonate + ADP  (cytosol)
   Genes: B460_RS06675

4. Diphosphomevalonate Decarboxylase, Cytosol
   (R)-5-Diphosphomevalonate + ATP => ADP + Carbon dioxide + Isopentenyl diphosphate + hydrogenphosphate  (cytosol)
   Genes: B460_RS06670

5. Isopentenyl-Diphosphate D-Isomerase, EC 5.3.3.2
   Isopentenyl diphosphate <=> Dimethylallyl diphosphate  (cytosol)
   Genes: B460_RS15540

Genes: B460_RS06670, B460_RS16520, B460_RS15540, B460_RS06665, B460_RS06675